AGORA2 Streptococcus pneumoniae GA62681: Cholesterol metabolism
Organism: Streptococcus pneumoniae GA62681
3 reactions and 2 genes.

1. Dimethylallyltranstransferase, EC 2.5.1.1
   Dimethylallyl diphosphate + Isopentenyl diphosphate => Geranyl diphosphate + Diphosphate  (cytosol)
   Genes: unknown genes and CN36_RS08750 and unknown gene

2. Geranyltranstransferase, EC 2.5.1.10
   Geranyl diphosphate + Isopentenyl diphosphate => Farnesyl diphosphate + Diphosphate  (cytosol)
   Genes: unknown genes and CN36_RS08750 and unknown gene

3. Farnesyltranstransferase (Trans, Trans, Cis-Geranylgeranyl Diphosphate-Generating), EC 2.5.1.-
   Farnesyl diphosphate + Isopentenyl diphosphate => Diphosphate + trans,trans,cis-Geranylgeranyl diphosphate  (cytosol)
   Genes: CN36_RS04625